A KEGG organism pathway
Organism: Mycobacterium tuberculosis variant bovis BCG Pasteur 1173P2 (Prokaryotes > Bacteria > Actinomycetota > Mycobacterium)
Genes are placed on KEGG's reference pathway by orthology. The organism may not use every step.

Genes:
- mfd (BCG_1077): Probable transcription-repair coupling factor mfd [K03723; EC 5.6.2.4]
- uvrA (BCG_1676): Excinuclease ABC, subunit a uvrA [K03701]
- uvrB (BCG_1671): Excinuclease ABC subunit [K03702]
- uvrC (BCG_1481): Probable excinuclease ABC subunit c uvrC [K03703]
- uvrD1 (BCG_1003): Probable ATP dependent dna helicase uvrD1 [K03657; EC 5.6.2.4]
- UvrD2 (BCG_3222c): Probable dna helicase ii homolog uvrD2 [K03657; EC 5.6.2.4]
- BCG_3226c: Probable ATP-dependent DNA helicase [K03657; EC 5.6.2.4]
- polA (BCG_1667): DNA polymerase I polA [K02335; EC 2.7.7.7]
- ligA (BCG_3036c): Probable dna ligase [nad dependent] ligA [K01972; EC 6.5.1.2]
- BCG_0913c: Probable dna helicase [K10843; EC 5.6.2.4]

The pathway described above: Nucleotide excision repair - Mycobacterium tuberculosis variant bovis BCG Pasteur 1173P2
KEGG pathway mbb03420
Class: Genetic Information Processing > Replication and repair
